AGORA2 Fulvimarina pelagi DSM 15513: Glycerophospholipid metabolism (part 1 of 2)
Organism: Fulvimarina pelagi DSM 15513
171 reactions and 22 genes.

reaction | equation | compartment | EC | gene rule | PMID
AIHPDCOATA: 14-methyl-hexa-decanoyl-ACP[acyl-carrier-protein] transferase | 14-methyl-hexa-decanoyl-ACP + CoA <-> acyl carrier protein + fa12coa,Anteiso-C17:0 CoA Anteisoheptadecanoyl-CoA | cytosol | 2.3.1.180 | AUL26_RS01505 | -
2MBCOATA: 2-methylbutanoyl-CoA[acyl-carrier-protein] transferase | 2-methylbutanoyl-CoA(4-) + acyl carrier protein <-> 2-methylbutanoyl-ACP,2-methylbutyryl-ACP + CoA | cytosol | 2.3.1.180 | AUL26_RS01505 | -
AIPDCOATA: 12-methyl-tetra-decanoyl-ACP[acyl-carrier-protein] transferase | 12-methyl-tetra-decanoyl-ACP + CoA <-> acyl carrier protein + fa4coa,Anteiso-C15:0 CoA Anteisopentadecanoyl-CoA | cytosol | 2.3.1.180 | AUL26_RS01505 | -
IBCOATA: 2-methylpropionyl-CoA[acyl-carrier-protein] transferase | acyl carrier protein + isobutyryl-CoA(4-) <-> 2-methylpropionyl-ACP,isobutyryl-ACP + CoA | cytosol | 2.3.1.180 | AUL26_RS01505 | -
IHDCOATA: 14-methyl-pentadecanoyl-ACP[acyl-carrier-protein] transferase | 14-methyl-pentadecanoyl-ACP + CoA <-> acyl carrier protein + fa6coa,Iso-C16:0 CoA Isohexadecanoyl-CoA | cytosol | 2.3.1.180 | AUL26_RS01505 | -
IHPDCOATA: 15-methyl-hexa-decanoyl-ACP[acyl-carrier-protein] transferase | 15-methyl-hexa-decanoyl-ACP + CoA <-> acyl carrier protein + fa11coa, Iso-C17:0 CoA Isoheptadecanoyl-CoA | cytosol | 2.3.1.180 | AUL26_RS01505 | -
IPDCOATA: 13-methyl-tetra-decanoyl-ACP[acyl-carrier-protein] transferase | 13-methyl-tetra-decanoyl-ACP + CoA <-> acyl carrier protein + fa3coa,Iso-C15:0 CoA Isopentadecanoyl-CoA | cytosol | 2.3.1.180 | AUL26_RS01505 | -
ITDCOATA: 12-methyl-tridecanoyl-ACP[acyl-carrier-protein] transferase | 12-methyl-tridecanoyl-ACP + CoA <-> acyl carrier protein + fa1coa,Iso-C14:0 CoA Isotetradecanoyl-CoA | cytosol | 2.3.1.180 | AUL26_RS01505 | -
IVCOATA: 3-methylbutanoyl-CoA[acyl-carrier-protein] transferase | acyl carrier protein + Isovaleryl-CoA <-> 3-methylbutanoyl-ACP,isovaleryl-ACP + CoA | cytosol | 2.3.1.180 | AUL26_RS01505 | -
PMTCOATA: hexadecanoyl-ACP[acyl-carrier-protein] transferase | CoA + Palmitoyl-ACP (n-C16:0ACP) <-> acyl carrier protein + Palmitoyl-CoA (n-C16:0CoA) | cytosol | 2.3.1.180 | AUL26_RS01505 | -
STCOATA: stearyl-ACP[acyl-carrier-protein] transferase | CoA + Octadecanoyl-ACP (n-C18:0ACP) <-> acyl carrier protein + Stearoyl-CoA (n-C18:0CoA) | cytosol | 2.3.1.180 | AUL26_RS01505 | -
TDCOATA: tetradecanoyl-ACP[acyl-carrier-protein] transferase | CoA + Myristoyl-ACP (n-C14:0ACP) <-> acyl carrier protein + Tetradecanoyl-CoA (n-C14:0CoA) | cytosol | 2.3.1.180 | AUL26_RS01505 | -
ACOAAGPAT140: myristoyl-1-acylglycerol-3-phosphate O-acyltransferase | 1-tetradecanoyl-sn-glycerol 3-phosphate + Tetradecanoyl-CoA (n-C14:0CoA) -> CoA + 1,2-ditetradecanoyl-sn-glycerol 3-phosphate | cytosol | 2.3.1.51 | AUL26_RS04775 or AUL26_RS10095 | -
DASYN140: CDP-diacylglycerol synthetase (n-C14:0) | CTP + H+ + 1,2-ditetradecanoyl-sn-glycerol 3-phosphate -> CDP-1,2-ditetradecanoylglycerol + Diphosphate | cytosol | 2.7.7.41 | AUL26_RS01895 | -
PGSA140: Phosphatidylglycerol synthase (n-C14:0) | CDP-1,2-ditetradecanoylglycerol + Glycerol 3-phosphate -> CMP + H+ + Phosphatidylglycerophosphate (ditetradecanoyl, n-C14:0) | cytosol | 2.7.8.5 | AUL26_RS16870 or AUL26_RS00170 | -
PSSA140: Phosphatidylserine syntase (n-C14:0) | CDP-1,2-ditetradecanoylglycerol + L-serine -> CMP + H+ + phosphatidylserine (ditetradecanoyl, n-C14:0) | cytosol | 2.7.8.8 | AUL26_RS14945 | -
PSD140: Phosphatidylserine decarboxylase (n-C14:0) | H+ + phosphatidylserine (ditetradecanoyl, n-C14:0) -> CO2 + phosphatidylethanolamine (ditetradecanoyl, n-C14:0) | cytosol | 4.1.1.65 | AUL26_RS14950 | -
ACOAAGPAT180: stearoyl-1-acylglycerol-3-phosphate O-acyltransferase | 1-octadecanoyl-sn-glycerol 3-phosphate + Stearoyl-CoA (n-C18:0CoA) -> CoA + 1,2-dioctadecanoyl-sn-glycerol 3-phosphate | cytosol | 2.3.1.51 | AUL26_RS04775 or AUL26_RS10095 | -
DASYN180: CDP-diacylglycerol synthetase (n-C18:0) | CTP + H+ + 1,2-dioctadecanoyl-sn-glycerol 3-phosphate -> CDP-1,2-dioctadecanoylglycerol + Diphosphate | cytosol | 2.7.7.41 | AUL26_RS01895 | -
PGSA180: Phosphatidylglycerol synthase (n-C18:0) | CDP-1,2-dioctadecanoylglycerol + Glycerol 3-phosphate -> CMP + H+ + Phosphatidylglycerophosphate (dioctadecanoyl, n-C18:0) | cytosol | 2.7.8.5 | AUL26_RS16870 or AUL26_RS00170 | -
PGPP180: phosphatidylglycerol phosphate phosphatase (n-C18:0) | H2O + Phosphatidylglycerophosphate (dioctadecanoyl, n-C18:0) -> Phosphatidylglycerol (dioctadecanoyl, n-C18:0) + phosphate | cytosol | 3.1.3.27 | - | -
CLPNS180: stearoyl-cardiolipin synthase | 2 Phosphatidylglycerol (dioctadecanoyl, n-C18:0) <-> cardiolipin (tetraoctadecanoyl, n-C18:0) + Glycerol | cytosol | 2.7.8.- | AUL26_RS12715 or AUL26_RS10595 | -
CLPNS140: myristoyl-cardiolipin synthase | 2 Phosphatidylglycerol (ditetradecanoyl, n-C14:0) <-> cardiolipin (tetratetradecanoyl, n-C14:0) + Glycerol | cytosol | 2.7.8.- | AUL26_RS10595 or AUL26_RS12715 | -
CLPNS160: palmitoyl-cardiolipin synthase | 2 Phosphatidylglycerol (dihexadecanoyl, n-C16:0) <-> cardiolipin (tetrahexadecanoyl, n-C16:0) + Glycerol | cytosol | 2.7.8.- | AUL26_RS12715 or AUL26_RS10595 | -
CLPNSAI15: anteisopentadecanoyl-cardiolipin synthase | 2 Phosphatidylglycerol (12-methyl-tetradecanoyl, anteiso-C15) <-> cardiolipin (12-methyl-tetradecanoyl, anteiso-C15) + Glycerol | cytosol | 2.7.8.- | AUL26_RS12715 or AUL26_RS10595 | -
CLPNSAI17: anteisoheptadecanoyl-cardiolipin synthase | 2 Phosphatidylglycerol (14-methyl-hexadecanoyl, anteiso-C17) <-> cardiolipin (14-methyl-hexadecanoyl, anteiso-C17) + Glycerol | cytosol | 2.7.8.- | AUL26_RS12715 or AUL26_RS10595 | -
CLPNSI14: isotetradecanoyl-cardiolipin synthase | 2 Phosphatidylglycerol (12-methyltridecanoyl, iso-C14) <-> cardiolipin (12-methyl-tridecanoyl, iso-C14) + Glycerol | cytosol | 2.7.8.- | AUL26_RS10595 or AUL26_RS12715 | -
CLPNSI15: isopentadecanoyl-cardiolipin synthase | 2 Phosphatidylglycerol (13-methyltetradecanoyl, iso-C15) <-> cardiolipin (13-methyl-tetradecanoyl, iso-C15) + Glycerol | cytosol | 2.7.8.- | AUL26_RS12715 or AUL26_RS10595 | -
CLPNSI16: isohexadecanoyl-cardiolipin synthase | 2 Phosphatidylglycerol (14-methylpentadecanoyl, iso-C16) <-> cardiolipin (14-methyl-pentadecanoyl, iso-C16) + Glycerol | cytosol | 2.7.8.- | AUL26_RS10595 or AUL26_RS12715 | -
CLPNSI17: isoheptadecanoyl-cardiolipin synthase | 2 Phosphatidylglycerol (15-methyl-hexadecanoyl, iso-C17) <-> cardiolipin (15-methyl-hexadecanoyl, iso-C17) + Glycerol | cytosol | 2.7.8.- | AUL26_RS10595 or AUL26_RS12715 | -
GLYCDx: Glycerol dehydrogenase | Glycerol + NAD+ -> glycerone + H+ + NADH | cytosol | 1.1.1.6 | AUL26_RS11485 | -
GLYK: Glycerol Kinase | ATP + Glycerol -> ADP + Glycerol 3-phosphate + H+ | cytosol | 2.7.1.30 | AUL26_RS15105 | -
G3PAT120: glycerol-3-phosphate acyltransferase (C12:0) | Dodecanoyl-ACP (n-C12:0ACP) + Glycerol 3-phosphate -> 1-acyl-sn-glycerol 3-phosphate(2-) + acyl carrier protein | cytosol | 2.3.1.15 | AUL26_RS07495 and AUL26_RS01670 | -
AGPAT120: 1-tetradecanoyl-sn-glycerol 3-phosphate O-acyltransferase (n-C12:0) | 1-acyl-sn-glycerol 3-phosphate(2-) + Dodecanoyl-ACP (n-C12:0ACP) -> acyl carrier protein + 1,2-didodecanoyl-sn-glycerol 3-phosphate | cytosol | 2.3.1.51 | AUL26_RS04775 or AUL26_RS10095 | -
DASYN120: CDP-diacylglycerol synthetase (n-C12:0) | CTP + H+ + 1,2-didodecanoyl-sn-glycerol 3-phosphate -> CDP-1,2-didodecanoylglycerol + Diphosphate | cytosol | 2.7.7.41 | AUL26_RS01895 | -
PGSA120: Phosphatidylglycerol synthase (n-C12:0) | CDP-1,2-didodecanoylglycerol + Glycerol 3-phosphate -> CMP + H+ + Phosphatidylglycerophosphate (didodecanoyl, n-C12:0) | cytosol | 2.7.8.5 | AUL26_RS16870 or AUL26_RS00170 | -
PSSA120: Phosphatidylserine syntase (n-C12:0) | CDP-1,2-didodecanoylglycerol + L-serine -> CMP + H+ + phosphatidylserine (didodecanoyl, n-C12:0) | cytosol | 2.7.8.8 | AUL26_RS14945 | -
PSD120: Phosphatidylserine decarboxylase (n-C12:0) | H+ + phosphatidylserine (didodecanoyl, n-C12:0) -> CO2 + phosphatidylethanolamine (didodecanoyl, n-C12:0) | cytosol | 4.1.1.65 | AUL26_RS14950 | -
LPLIPAL1A120: Lysophospholipase L1 (2-acylglycerophosphotidate, n-C12:0) | 1-acyl-sn-glycerol 3-phosphate(2-) + H2O -> laurate + Glycerol 3-phosphate + H+ | cytosol | 3.1.1.5 | AUL26_RS03140 or AUL26_RS04675 | -
G3PAT140: glycerol-3-phosphate acyltransferase (C14:0) | Glycerol 3-phosphate + Myristoyl-ACP (n-C14:0ACP) -> 1-tetradecanoyl-sn-glycerol 3-phosphate + acyl carrier protein | cytosol | 2.3.1.15 | AUL26_RS01670 and AUL26_RS07495 | -
AGPAT140: 1-tetradecanoyl-sn-glycerol 3-phosphate O-acyltransferase (n-C14:0) | 1-tetradecanoyl-sn-glycerol 3-phosphate + Myristoyl-ACP (n-C14:0ACP) -> acyl carrier protein + 1,2-ditetradecanoyl-sn-glycerol 3-phosphate | cytosol | 2.3.1.51 | AUL26_RS10095 or AUL26_RS04775 | -
LPLIPAL1A140: Lysophospholipase L1 (2-acylglycerophosphotidate, n-C14:0) | 1-tetradecanoyl-sn-glycerol 3-phosphate + H2O -> Glycerol 3-phosphate + H+ + tetradecanoate (n-C14:0) | cytosol | 3.1.1.5 | AUL26_RS03140 or AUL26_RS04675 | -
G3PAT141: glycerol-3-phosphate acyltransferase (C14:1) | Glycerol 3-phosphate + cis-tetradec-7-enoyl-[acyl-carrier protein] (n-C14:1) -> 1-tetradec-7-enoyl-sn-glycerol 3-phosphate + acyl carrier protein | cytosol | 2.3.1.15 | AUL26_RS07495 and AUL26_RS01670 | -
AGPAT141: 1-tetradec-7-enoyl-sn-glycerol 3-phosphate O-acyltransferase (n-C14:1) | 1-tetradec-7-enoyl-sn-glycerol 3-phosphate + cis-tetradec-7-enoyl-[acyl-carrier protein] (n-C14:1) -> acyl carrier protein + 1,2-ditetradec-7-enoyl-sn-glycerol 3-phosphate | cytosol | 2.3.1.51 | AUL26_RS04775 or AUL26_RS10095 | -
DASYN141: CDP-diacylglycerol synthetase (n-C14:1) | CTP + H+ + 1,2-ditetradec-7-enoyl-sn-glycerol 3-phosphate -> CDP-1,2-ditetradec-7-enoylglycerol + Diphosphate | cytosol | 2.7.7.41 | AUL26_RS01895 | -
PGSA141: Phosphatidylglycerol synthase (n-C14:1) | CDP-1,2-ditetradec-7-enoylglycerol + Glycerol 3-phosphate -> CMP + H+ + Phosphatidylglycerophosphate (ditetradec-7-enoyl, n-C14:1) | cytosol | 2.7.8.5 | AUL26_RS00170 or AUL26_RS16870 | -
PSSA141: Phosphatidylserine syntase (n-C14:1) | CDP-1,2-ditetradec-7-enoylglycerol + L-serine -> CMP + H+ + phosphatidylserine (ditetradec-7-enoyl, n-C14:1) | cytosol | 2.7.8.8 | AUL26_RS14945 | -
PSD141: Phosphatidylserine decarboxylase (n-C14:1) | H+ + phosphatidylserine (ditetradec-7-enoyl, n-C14:1) -> CO2 + phosphatidylethanolamine (ditetradec-7-enoyl, n-C14:1) | cytosol | 4.1.1.65 | AUL26_RS14950 | -
LPLIPAL1A141: Lysophospholipase L1 (2-acylglycerophosphotidate, n-C14:1) | 1-tetradec-7-enoyl-sn-glycerol 3-phosphate + H2O -> Glycerol 3-phosphate + H+ + tetradecenoate (n-C14:1) | cytosol | 3.1.1.5 | AUL26_RS03140 or AUL26_RS04675 | -
G3PAT160: glycerol-3-phosphate acyltransferase (C16:0) | Glycerol 3-phosphate + Palmitoyl-ACP (n-C16:0ACP) -> 1-hexadecanoyl-sn-glycerol 3-phosphate + acyl carrier protein | cytosol | 2.3.1.15 | AUL26_RS01670 and AUL26_RS07495 | -
ACOAAGPAT160: palmitoyl-1-acylglycerol-3-phosphate O-acyltransferase | 1-hexadecanoyl-sn-glycerol 3-phosphate + Palmitoyl-CoA (n-C16:0CoA) -> CoA + 1,2-dihexadecanoyl-sn-glycerol 3-phosphate | cytosol | 2.3.1.51 | AUL26_RS10095 or AUL26_RS04775 | -
DASYN160: CDP-diacylglycerol synthetase (n-C16:0) | CTP + H+ + 1,2-dihexadecanoyl-sn-glycerol 3-phosphate -> CDP-1,2-dihexadecanoylglycerol + Diphosphate | cytosol | 2.7.7.41 | AUL26_RS01895 | -
PGSA160: Phosphatidylglycerol synthase (n-C16:0) | CDP-1,2-dihexadecanoylglycerol + Glycerol 3-phosphate -> CMP + H+ + Phosphatidylglycerophosphate (dihexadecanoyl, n-C16:0) | cytosol | 2.7.8.5 | AUL26_RS00170 or AUL26_RS16870 | -
PSSA160: Phosphatidylserine syntase (n-C16:0) | CDP-1,2-dihexadecanoylglycerol + L-serine -> CMP + H+ + phosphatidylserine (dihexadecanoyl, n-C16:0) | cytosol | 2.7.8.8 | AUL26_RS14945 | -
PSD160: Phosphatidylserine decarboxylase (n-C16:0) | H+ + phosphatidylserine (dihexadecanoyl, n-C16:0) -> CO2 + phosphatidylethanolamine (dihexadecanoyl, n-C16:0) | cytosol | 4.1.1.65 | AUL26_RS14950 | -
AGPAT160: 1-hexadecanoyl-sn-glycerol 3-phosphate O-acyltransferase (n-C16:0) | 1-hexadecanoyl-sn-glycerol 3-phosphate + Palmitoyl-ACP (n-C16:0ACP) -> acyl carrier protein + 1,2-dihexadecanoyl-sn-glycerol 3-phosphate | cytosol | 2.3.1.51 | AUL26_RS04775 or AUL26_RS10095 | -
LPLIPAL1A160: Lysophospholipase L1 (2-acylglycerophosphotidate, n-C16:0) | 1-hexadecanoyl-sn-glycerol 3-phosphate + H2O -> Glycerol 3-phosphate + H+ + Hexadecanoate (n-C16:0) | cytosol | 3.1.1.5 | AUL26_RS03140 or AUL26_RS04675 | -
G3PAT161: glycerol-3-phosphate acyltransferase (C16:1) | Glycerol 3-phosphate + cis-hexadec-9-enoyl-[acyl-carrier protein] (n-C16:1) -> 1-hexadec-9-enoyl-sn-glycerol 3-phosphate + acyl carrier protein | cytosol | 2.3.1.15 | AUL26_RS01670 and AUL26_RS07495 | -
AGPAT161: 1-hexadec-7-enoyl-sn-glycerol 3-phosphate O-acyltransferase (n-C16:1) | 1-hexadec-9-enoyl-sn-glycerol 3-phosphate + cis-hexadec-9-enoyl-[acyl-carrier protein] (n-C16:1) -> acyl carrier protein + 1,2-dihexadec-9-enoyl-sn-glycerol 3-phosphate | cytosol | 2.3.1.51 | AUL26_RS10095 or AUL26_RS04775 | -
DASYN161: CDP-diacylglycerol synthetase (n-C16:1) | CTP + H+ + 1,2-dihexadec-9-enoyl-sn-glycerol 3-phosphate -> CDP-1,2-dihexadec-9-enoylglycerol + Diphosphate | cytosol | 2.7.7.41 | AUL26_RS01895 | -
PGSA161: Phosphatidylglycerol synthase (n-C16:1) | CDP-1,2-dihexadec-9-enoylglycerol + Glycerol 3-phosphate -> CMP + H+ + Phosphatidylglycerophosphate (dihexadec-9-enoyl, n-C16:1) | cytosol | 2.7.8.5 | AUL26_RS16870 or AUL26_RS00170 | -
PSSA161: Phosphatidylserine syntase (n-C16:1) | CDP-1,2-dihexadec-9-enoylglycerol + L-serine -> CMP + H+ + phosphatidylserine (dihexadec-9-enoyl, n-C16:1) | cytosol | 2.7.8.8 | AUL26_RS14945 | -
PSD161: Phosphatidylserine decarboxylase (n-C16:1) | H+ + phosphatidylserine (dihexadec-9-enoyl, n-C16:1) -> CO2 + phosphatidylethanolamine (dihexadec-9enoyl, n-C16:1) | cytosol | 4.1.1.65 | AUL26_RS14950 | -
LPLIPAL1A161: Lysophospholipase L1 (2-acylglycerophosphotidate, n-C16:1) | 1-hexadec-9-enoyl-sn-glycerol 3-phosphate + H2O -> Glycerol 3-phosphate + H+ + Hexadecenoate (n-C16:1) | cytosol | 3.1.1.5 | AUL26_RS03140 or AUL26_RS04675 | -
G3PAT180: glycerol-3-phosphate acyltransferase (C18:0) | Glycerol 3-phosphate + Octadecanoyl-ACP (n-C18:0ACP) -> 1-octadecanoyl-sn-glycerol 3-phosphate + acyl carrier protein | cytosol | 2.3.1.15 | AUL26_RS07495 and AUL26_RS01670 | -
AGPAT180: 1-octadecanoyl-sn-glycerol 3-phosphate O-acyltransferase (n-C18:0) | 1-octadecanoyl-sn-glycerol 3-phosphate + Octadecanoyl-ACP (n-C18:0ACP) -> acyl carrier protein + 1,2-dioctadecanoyl-sn-glycerol 3-phosphate | cytosol | 2.3.1.51 | AUL26_RS04775 or AUL26_RS10095 | -
LPLIPAL1A180: Lysophospholipase L1 (2-acylglycerophosphotidate, n-C18:0) | 1-octadecanoyl-sn-glycerol 3-phosphate + H2O -> Glycerol 3-phosphate + H+ + octadecanoate (n-C18:0) | cytosol | 3.1.1.5 | AUL26_RS03140 or AUL26_RS04675 | -
G3PAT181: glycerol-3-phosphate acyltransferase (C18:1) | Glycerol 3-phosphate + cis-octadec-11-enoyl-[acyl-carrier protein] (n-C18:1) -> 1-octadec-11-enoyl-sn-glycerol 3-phosphate + acyl carrier protein | cytosol | 2.3.1.15 | AUL26_RS01670 and AUL26_RS07495 | -
AGPAT181: 1-octadec-7-enoyl-sn-glycerol 3-phosphate O-acyltransferase (n-C18:1) | 1-octadec-11-enoyl-sn-glycerol 3-phosphate + cis-octadec-11-enoyl-[acyl-carrier protein] (n-C18:1) -> acyl carrier protein + 1,2-dioctadec-11-enoyl-sn-glycerol 3-phosphate | cytosol | 2.3.1.51 | AUL26_RS10095 or AUL26_RS04775 | -
DASYN181: CDP-diacylglycerol synthetase (n-C18:1) | CTP + H+ + 1,2-dioctadec-11-enoyl-sn-glycerol 3-phosphate -> CDP-1,2-dioctadec-11-enoylglycerol + Diphosphate | cytosol | 2.7.7.41 | AUL26_RS01895 | -
PGSA181: Phosphatidylglycerol synthase (n-C18:1) | CDP-1,2-dioctadec-11-enoylglycerol + Glycerol 3-phosphate -> CMP + H+ + Phosphatidylglycerophosphate (dioctadec-11-enoyl, n-C18:1) | cytosol | 2.7.8.5 | AUL26_RS16870 or AUL26_RS00170 | -
PSSA181: Phosphatidylserine syntase (n-C18:1) | CDP-1,2-dioctadec-11-enoylglycerol + L-serine -> CMP + H+ + phosphatidylserine (dioctadec-11-enoyl, n-C18:1) | cytosol | 2.7.8.8 | AUL26_RS14945 | -
PSD181: Phosphatidylserine decarboxylase (n-C18:1) | H+ + phosphatidylserine (dioctadec-11-enoyl, n-C18:1) -> CO2 + phosphatidylethanolamine (dioctadec-11-enoyl, n-C18:1) | cytosol | 4.1.1.65 | AUL26_RS14950 | -
LPLIPAL1A181: Lysophospholipase L1 (2-acylglycerophosphotidate, n-C18:1) | 1-octadec-11-enoyl-sn-glycerol 3-phosphate + H2O -> Glycerol 3-phosphate + H+ + octadecenoate (n-C18:1) | cytosol | 3.1.1.5 | AUL26_RS03140 or AUL26_RS04675 | -
G3PATAI15: anteisopentadecanoyl-glycerol-3-phosphate O-acyltransferase | fa4coa,Anteiso-C15:0 CoA Anteisopentadecanoyl-CoA + Glycerol 3-phosphate + H+ -> 1-anteisopentadecanoyl-sn-glycerol 3-phosphate (12-methyl-tetradecanoyl, anteiso-C15) + CoA | cytosol | 2.3.1.15 | AUL26_RS01670 and AUL26_RS07495 | -
ACOAAGPATAI15: anteisopentadecanoyl-1-acylglycerol-3-phosphate O-acyltransferase | 1-anteisopentadecanoyl-sn-glycerol 3-phosphate (12-methyl-tetradecanoyl, anteiso-C15) + fa4coa,Anteiso-C15:0 CoA Anteisopentadecanoyl-CoA -> CoA + H+ + 1,2-dianteisopentadecanoyl-sn-glycerol 3-phosphate (12-methyl-tetradecanoyl, anteiso-C15) | cytosol | 2.3.1.51 | AUL26_RS10095 or AUL26_RS04775 | -
DASYNAI15: anteisopentadecanoyl-phosphatidate cytidylyltransferase | CTP + H+ + 1,2-dianteisopentadecanoyl-sn-glycerol 3-phosphate (12-methyl-tetradecanoyl, anteiso-C15) -> CDP-1,2-dianteisopentadecanoylglycerol (12-methyl-tetradecanoyl, anteiso-C15) + Diphosphate | cytosol | 2.7.7.41 | AUL26_RS01895 | -
PGSAAI15: anteisopentadecanoyl-CDPdiacylglycerolsn-glycerol-3-phosphate 3-phosphatidyltransferase | CDP-1,2-dianteisopentadecanoylglycerol (12-methyl-tetradecanoyl, anteiso-C15) + Glycerol 3-phosphate -> CMP + H+ + Phosphatidylglycerophosphate (12-methyl-tetradecanoyl, anteiso-C15) | cytosol | 2.7.8.5 | AUL26_RS00170 or AUL26_RS16870 | -
PSSAAI15: anteisopentadecanoyl-CDPdiacylglycerol-serine O-phosphatidyltransferase | CDP-1,2-dianteisopentadecanoylglycerol (12-methyl-tetradecanoyl, anteiso-C15) + L-serine -> CMP + H+ + Phosphatidylserine (12-methyl-tetradecanoyl, anteiso-C15) | cytosol | 2.7.8.8 | AUL26_RS14945 | -
PSDAI15: anteisopentadecanoyl-phosphatidylserine decarboxylase | H+ + Phosphatidylserine (12-methyl-tetradecanoyl, anteiso-C15) -> CO2 + Phosphatidylethanolamine (12-methyl-tetradecanoyl, anteiso-C15) | cytosol | 4.1.1.65 | AUL26_RS14950 | -
G3PATAI17: anteisoheptadecanoyl-glycerol-3-phosphate O-acyltransferase | fa12coa,Anteiso-C17:0 CoA Anteisoheptadecanoyl-CoA + Glycerol 3-phosphate -> 1-anteisoheptadecanoyl-sn-glycerol 3-phosphate (14-methyl-hexadecanoyl, anteiso-C17) + CoA | cytosol | 2.3.1.15 | AUL26_RS07495 and AUL26_RS01670 | -
ACOAAGPATAI17: anteisoheptadecanoyl-1-acylglycerol-3-phosphate O-acyltransferase | 1-anteisoheptadecanoyl-sn-glycerol 3-phosphate (14-methyl-hexadecanoyl, anteiso-C17) + fa12coa,Anteiso-C17:0 CoA Anteisoheptadecanoyl-CoA -> CoA + 1,2-dianteisoheptadecanoyl-sn-glycerol 3-phosphate (14-methyl-hexadecanoyl, anteiso-C17) | cytosol | 2.3.1.51 | AUL26_RS10095 or AUL26_RS04775 | -
DASYNAI17: anteisoheptadecanoyl-phosphatidate cytidylyltransferase | CTP + H+ + 1,2-dianteisoheptadecanoyl-sn-glycerol 3-phosphate (14-methyl-hexadecanoyl, anteiso-C17) -> CDP-1,2-dianteisoheptadecanoylglycerol (14-methyl-hexadecanoyl, anteiso-C17) + Diphosphate | cytosol | 2.7.7.41 | AUL26_RS01895 | -
PGSAAI17: anteisoheptadecanoyl-CDPdiacylglycerolsn-glycerol-3-phosphate 3-phosphatidyltransferase | CDP-1,2-dianteisoheptadecanoylglycerol (14-methyl-hexadecanoyl, anteiso-C17) + Glycerol 3-phosphate -> CMP + H+ + Phosphatidylglycerophosphate (14-methyl-hexadecanoyl, anteiso-C17) | cytosol | 2.7.8.5 | AUL26_RS16870 or AUL26_RS00170 | -
PGPPAI17: anteisoheptadecanoyl-Phosphatidylglycerophosphate phosphohydrolase | H2O + Phosphatidylglycerophosphate (14-methyl-hexadecanoyl, anteiso-C17) -> Phosphatidylglycerol (14-methyl-hexadecanoyl, anteiso-C17) + phosphate | cytosol | 3.1.3.27 | - | -
PSSAAI17: anteisoheptadecanoyl-CDPdiacylglycerol-serine O-phosphatidyltransferase | CDP-1,2-dianteisoheptadecanoylglycerol (14-methyl-hexadecanoyl, anteiso-C17) + L-serine -> CMP + H+ + Phosphatidylserine (14-methyl-hexadecanoyl, anteiso-C17) | cytosol | 2.7.8.8 | AUL26_RS14945 | -
PSDAI17: anteisoheptadecanoyl-phosphatidylserine decarboxylase | H+ + Phosphatidylserine (14-methyl-hexadecanoyl, anteiso-C17) -> CO2 + Phosphatidylethanolamine (14-methyl-hexadecanoyl, anteiso-C17) | cytosol | 4.1.1.65 | AUL26_RS14950 | -
G3PATI14: isotetradecanoyl-glycerol-3-phosphate O-acyltransferase | Glycerol 3-phosphate + H+ + fa1coa,Iso-C14:0 CoA Isotetradecanoyl-CoA -> 1-isotetradecanoyl-sn-glycerol 3-phosphate (12-methyl-tridecanoyl, iso-C14) + CoA | cytosol | 2.3.1.15 | AUL26_RS01670 and AUL26_RS07495 | -